PlantCoreMetabolism v1.3.0 (NAMlab/PlantEd): UDP-galactosebiosynthesis(salvagepathwayfromgalactoseusingUDP-glucose)
Organism: an organism or community that the file does not name
3 reactions.

1. GLUC1PURIDYLTRANS-RXN:UTP--glucose-1-phosphate uridylyltransferase (GLUC1PURIDYLTRANS_RXN_c_root), EC 2.7.7.9
   0.85 H+ + GLC-1-P + UTP <=> UDP_GLUCOSE + PPI  (cytoplasm)

2. GLUC1PURIDYLTRANS-RXN:UTP--glucose-1-phosphate uridylyltransferase (GLUC1PURIDYLTRANS_RXN_c_stem), EC 2.7.7.9
   UTP + 0.85 H+ + GLC-1-P <=> UDP_GLUCOSE + PPI  (cytoplasm)

3. GLUC1PURIDYLTRANS-RXN:UTP--glucose-1-phosphate uridylyltransferase (GLUC1PURIDYLTRANS_RXN_c_leaf), EC 2.7.7.9
   UTP + 0.85 H+ + GLC-1-P <=> UDP_GLUCOSE + PPI  (cytoplasm)